One subsystem of AGORA2 Staphylococcus aureus M0216, a genome-scale metabolic model of Staphylococcus aureus M0216, version 2.01: 6 reactions and 4 genes.

1. (5-Glutamyl)-peptide:amino-acid 5-glutamyltransferase, EC 2.3.2.2
   L-3-Cyanoalanine + L-glutamate + H+ <-> gamma-Glutamyl-beta-cyanoalanine + H2O  (cytosol)
   Genes: UGG_RS15985
   MetaNetX MNXR74185

2. (5-Glutamyl)-peptide:amino-acid 5-glutamyltransferase, EC 2.3.2.2
   L-3-Cyanoalanine + L-glutamate + 2 H+ -> gamma-Glutamyl-3-aminopropiononitrile + CO2 + H2O  (cytosol)
   Genes: UGG_RS15985
   MetaNetX MNXR79647

3. Alanyl Aminopeptidase (Cys-Gly), EC 3.4.11.1, 3.4.11.2, 3.4.11.23, 3.4.13.-, 3.4.13.18
   L-cysteinylglycine + H2O -> L-cysteine + Glycine  (cytosol)
   Genes: UGG_RS11050 or UGG_RS06055 or UGG_RS08950
   Rhea 28786; KEGG R00899; MetaNetX MNXR95828

4. Gamma-Glutamylcysteine Synthetase, EC 6.3.2.2
   ATP + L-cysteine + L-glutamate -> ADP + gamma-L-Glutamyl-L-cysteine + H+ + phosphate  (cytosol)
   Rhea 13288; KEGG R00894; MetaNetX MNXR100074

5. Glutathione Synthetase, EC 6.3.2.3
   ATP + gamma-L-Glutamyl-L-cysteine + Glycine -> ADP + Reduced glutathione + H+ + phosphate  (cytosol)
   Rhea 13560; KEGG R00497; MetaNetX MNXR100450

6. Gamma-glutamyltransferase, EC 2.3.2.2
   L-cysteinylglycine + L-glutamate -> Reduced glutathione + H2O  (cytosol)
   Genes: UGG_RS15985
   MetaNetX MNXR31648

Subsystem: Glutathione metabolism